ROS detoxification in Escherichia albertii TW07627
Subsystem of AGORA 1.03 Escherichia albertii TW07627, a genome-scale metabolic model of Escherichia albertii TW07627. It holds 3 reactions and 5 genes.

1. Superoxide Dismutase, EC 1.15.1.1
   2 H+ + 2 superoxide → Hydrogen peroxide + O2  (cytosol)
   Genes: ((g.1841.peg.4134)) or ((g.1841.peg.1415)) or ((g.1841.peg.196))

2. hydrogen peroxide reductase (thioredoxin), EC 1.11.1.15, 1.11.1.16
   Hydrogen peroxide + Reduced thioredoxin → 2 H2O + Oxidized thioredoxin  (cytosol)
   Genes: g.1841.peg.3113

3. Hydrogen-Peroxide:Hydrogen-Peroxide Oxidoreductase Ec:1.11.1.6
   2 Hydrogen peroxide → 2 H2O + O2  (cytosol)
   Genes: ((g.1841.peg.4693)) or ((g.1841.peg.4693))